Cardiolipin Biosynthesis CL(18:1(11Z)/20:4(5Z,8Z,11Z,14Z)/18:1(9Z)/20:4(5Z,8Z,11Z,14Z)) (SMP0078923, PW079939)

Organism: Bos taurus
Category: Metabolic

Description
Cardiolipin (CL) is an important component of the inner mitochondrial membrane where it constitutes about 20% of the total lipid composition. It is essential for the optimal function of numerous enzymes that are involved in mitochondrial energy metabolism. (Wikipedia) Cardiolipin biosynthesis occurs mainly in the mitochondria, but there also exists an alternative synthesis route for CDP-diacylglycerol that takes place in the endoplasmic reticulum. This second route may supplement this pathway. All membrane-localized enzymes are coloured dark green in the image. First, dihydroxyacetone phosphate (or glycerone phosphate) from glycolysis is used by the cytosolic enzyme glycerol-3-phosphate dehydrogenase [NAD(+)] to synthesize sn-glycerol 3-phosphate. Second, the mitochondrial outer membrane enzyme glycerol-3-phosphate acyltransferase esterifies an acyl-group to the sn-1 position of sn-glycerol 3-phosphate to form 1-acyl-sn-glycerol 3-phosphate (lysophosphatidic acid or LPA). Third, the enzyme 1-acyl-sn-glycerol-3-phosphate acyltransferase converts LPA into phosphatidic acid (PA or 1,2-diacyl-sn-glycerol 3-phosphate) by esterifying an acyl-group to the sn-2 position of the glycerol backbone. PA is then transferred to the inner mitochondrial membrane to continue cardiolipin synthesis. Fourth, magnesium-dependent phosphatidate cytidylyltransferase catalyzes the conversion of PA into CDP-diacylglycerol. Fifth, CDP-diacylglycerol--glycerol-3-phosphate 3-phosphatidyltransferase synthesizes phosphatidylglycerophosphate (PGP). Sixth, phosphatidylglycerophosphatase and protein-tyrosine phosphatase dephosphorylates PGP to form phosphatidylglycerol (PG). Last, cardiolipin synthase catalyzes the synthesis of cardiolipin by transferring a phosphatidyl group from a second CDP-diacylglycerol to PG. It requires a divalent metal cation cofactor.

Reactions and transport
1. NADH + Dihydroxyacetone phosphate + Hydrogen Ion => NAD + Glycerol 3-phosphate; catalyst: Glycerol-3-phosphate dehydrogenase [NAD(+)], cytoplasmic (GPD1)
2. Glycerol 3-phosphate + cis-Vaccenoyl-CoA => Coenzyme A + LPA(18:1(11Z)/0:0); catalyst: Dihydroxyacetone phosphate acyltransferase (GNPAT)
3. Arachidonyl-CoA + LPA(18:1(11Z)/0:0) => Coenzyme A + PA(18:1(11Z)/20:4(5Z,8Z,11Z,14Z)); catalyst: 1-acyl-sn-glycerol-3-phosphate acyltransferase delta (AGPAT4)
4. Transport: PA(18:1(11Z)/20:4(5Z,8Z,11Z,14Z)) [Mitochondrial Outer Membrane] => PA(18:1(11Z)/20:4(5Z,8Z,11Z,14Z)) [Mitochondrial Inner Membrane]
5. Cytidine triphosphate + PA(18:1(11Z)/20:4(5Z,8Z,11Z,14Z)) => CDP-DG(18:1(11Z)/20:4(5Z,8Z,11Z,14Z)) + Pyrophosphate; catalyst: Phosphatidate cytidylyltransferase 2 (CDS2); EC 2.7.7.41
6. CDP-DG(18:1(11Z)/20:4(5Z,8Z,11Z,14Z)) + Glycerol 3-phosphate => Cytidine monophosphate + PGP(18:1(11Z)/20:4(5Z,8Z,11Z,14Z)); catalyst: CDP-diacylglycerol--glycerol-3-phosphate 3-phosphatidyltransferase, mitochondrial (PGS1); EC 2.7.8.5
7. Water + PGP(18:1(11Z)/20:4(5Z,8Z,11Z,14Z)) => PG(18:1(11Z)/20:4(5Z,8Z,11Z,14Z)) + Phosphate; catalyst: Protein tyrosine phosphatase, mitochondrial 1 (PTPMT1)
8. PG(18:1(11Z)/20:4(5Z,8Z,11Z,14Z)) + CDP-DG(18:1(9Z)/20:4(5Z,8Z,11Z,14Z)) => Cytidine monophosphate + CL(18:1(11Z)/20:4(5Z,8Z,11Z,14Z)/18:1(9Z)/20:4(5Z,8Z,11Z,14Z)); catalyst: CRLS1 protein (CRLS1)

Linked pathways
Glycolysis via Dihydroxyacetone phosphate

Proteins
Glycerol-3-phosphate dehydrogenase [NAD(+)], cytoplasmic (GPD1, Q5EA88); Phosphatidate cytidylyltransferase 2 (CDS2, A0JNC1); Dihydroxyacetone phosphate acyltransferase (GNPAT, A4IF87); CDP-diacylglycerol--glycerol-3-phosphate 3-phosphatidyltransferase, mitochondrial (PGS1, Q2KJ28); CRLS1 protein (CRLS1, A5PJS7); Protein tyrosine phosphatase, mitochondrial 1 (PTPMT1, Q2NKZ7); 1-acyl-sn-glycerol-3-phosphate acyltransferase delta (AGPAT4, Q5E9R2)

Metabolites
Arachidonyl-CoA; CDP-DG(18:1(11Z)/20:4(5Z,8Z,11Z,14Z)); CDP-DG(18:1(9Z)/20:4(5Z,8Z,11Z,14Z)); CL(18:1(11Z)/20:4(5Z,8Z,11Z,14Z)/18:1(9Z)/20:4(5Z,8Z,11Z,14Z)); Coenzyme A; Cytidine monophosphate; Cytidine triphosphate; Dihydroxyacetone phosphate; Glycerol 3-phosphate; Hydrogen Ion; LPA(18:1(11Z)/0:0); NAD; NADH; PA(18:1(11Z)/20:4(5Z,8Z,11Z,14Z)); PG(18:1(11Z)/20:4(5Z,8Z,11Z,14Z)); PGP(18:1(11Z)/20:4(5Z,8Z,11Z,14Z)); Phosphate; Pyrophosphate; Water; cis-Vaccenoyl-CoA